One subsystem of Alcanivorax-pacificus (paromita98/RECONSTRUCTION-OF-GENOME-SCALE-METABOLIC-MODEL), a genome-scale metabolic model of Isoalcanivorax pacificus: 47 reactions.

1. Butanoate:CoA ligase (AMP-forming), EC 6.2.1.3
   ATP + CoA + Butyrate -> PPi + H+ + AMP + Butyryl-CoA  (cytosol)

2. FACOAL140(ISO), EC 6.2.1.3
   ATP + CoA + fa1 -> PPi + AMP + fa1coa  (cytosol)

3. FACOAL150(anteiso), EC 6.2.1.3
   ATP + CoA + fa4 -> PPi + AMP + fa4coa  (cytosol)

4. FACOAL150(ISO), EC 6.2.1.3
   ATP + CoA + fa3 -> PPi + AMP + fa3coa  (cytosol)

5. FACOAL160(ISO), EC 6.2.1.3
   ATP + CoA + fa6 -> PPi + AMP + fa6coa  (cytosol)

6. FACOAL170(anteiso), EC 6.2.1.3
   ATP + CoA + fa12 -> PPi + AMP + fa12coa  (cytosol)

7. FACOAL170(ISO), EC 6.2.1.3
   ATP + CoA + fa11 -> PPi + AMP + fa11coa  (cytosol)

8. fatty-acid-CoA ligase (decanoate transport via vectoral Co-A coupling), EC 6.2.1.3
   ATP [cytosol] + CoA [cytosol] + H+ [extracellular space] + Decanoate [extracellular space] -> PPi [cytosol] + 2 H+ [cytosol] + AMP [cytosol] + Decanoyl-CoA [cytosol]

9. decanoyl-CoA hydrolase, EC 3.1.2.2
   H2O + Decanoyl-CoA -> H+ + CoA + Decanoate  (cytosol)

10. fatty-acid--CoA ligase (decanoate), peroxisomal, EC 6.2.1.3
   ATP + CoA + Decanoate -> PPi + H+ + AMP + Decanoyl-CoA  (cytosol)

11. fatty-acid-CoA ligase (dodecanoate transport via vectoral Co-A coupling), EC 6.2.1.3
   ATP [cytosol] + CoA [cytosol] + H+ [extracellular space] + ddca [extracellular space] -> PPi [cytosol] + 2 H+ [cytosol] + AMP [cytosol] + Lauroyl-CoA [cytosol]

12. lauroyl-CoA hydrolase, EC 3.1.2.2
   H2O + Lauroyl-CoA -> H+ + CoA + ddca  (cytosol)

13. acyl-coenzyme A ligase, EC 6.2.1.3
   ATP + CoA + ddca -> PPi + H+ + AMP + Lauroyl-CoA  (cytosol)

14. fatty-acid-CoA ligase (tetradecanoate transport via vectoral Co-A coupling), EC 6.2.1.3
   ATP [cytosol] + CoA [cytosol] + H+ [extracellular space] + Myristic acid [extracellular space] -> PPi [cytosol] + 2 H+ [cytosol] + AMP [cytosol] + Myristoyl-CoA [cytosol]

15. myristoyl-CoA hydrolase, EC 3.1.2.2
   H2O + Myristoyl-CoA -> H+ + CoA + Myristic acid  (cytosol)

16. acyl-coenzyme A ligase, EC 6.2.1.3
   ATP + CoA + Myristic acid -> PPi + H+ + AMP + Myristoyl-CoA  (cytosol)

17. fatty-acid-CoA ligase (tetradecenoate transport via vectoral Co-A coupling), EC 6.2.1.3
   ATP [cytosol] + CoA [cytosol] + H+ [extracellular space] + tetradecenoate [extracellular space] -> PPi [cytosol] + H+ [cytosol] + AMP [cytosol] + Tetradecenoyl-CoA [cytosol]

18. fatty-acid-CoA ligase (hexadecanoate transport via vectoral Co-A coupling), EC 6.2.1.3
   ATP [cytosol] + CoA [cytosol] + H+ [extracellular space] + Palmitate [extracellular space] -> PPi [cytosol] + 2 H+ [cytosol] + AMP [cytosol] + Palmitoyl-CoA [cytosol]

19. Palmitoyl-CoA hydrolase, EC 3.1.2.2
   H2O + Palmitoyl-CoA -> H+ + CoA + Palmitate  (cytosol)

20. Palmitate:CoA ligase (AMP-forming), EC 6.2.1.3
   ATP + CoA + Palmitate -> PPi + H+ + AMP + Palmitoyl-CoA  (cytosol)

21. fatty-acid-CoA ligase (hexadecenoate transport via vectoral Co-A coupling), EC 6.2.1.3
   ATP [cytosol] + CoA [cytosol] + H+ [extracellular space] + hexadecenoate [extracellular space] -> PPi [cytosol] + H+ [cytosol] + AMP [cytosol] + Hexadecenoyl-CoA [cytosol]

22. fatty-acid-CoA ligase (octadecanoate transport via vectoral Co-A coupling), EC 6.2.1.3
   ATP [cytosol] + CoA [cytosol] + H+ [extracellular space] + ocdca [extracellular space] -> PPi [cytosol] + 2 H+ [cytosol] + AMP [cytosol] + strcoa [cytosol]

23. Stearoyl-CoA hydrolase, EC 3.1.2.2
   H2O + strcoa -> H+ + CoA + ocdca  (cytosol)

24. acyl-coenzyme A ligase, EC 6.2.1.3
   ATP + CoA + ocdca -> PPi + H+ + AMP + strcoa  (cytosol)

25. fatty-acid-CoA ligase (octadecenoate transport via vectoral Co-A coupling), EC 6.2.1.3
   ATP [cytosol] + CoA [cytosol] + H+ [extracellular space] + octadecenoate [extracellular space] -> PPi [cytosol] + H+ [cytosol] + AMP [cytosol] + Octadecenoyl-CoA [cytosol]

26. fatty-acid-CoA ligase (hexanoate transport via vectoral Co-A coupling), EC 6.2.1.3
   ATP [cytosol] + CoA [cytosol] + H+ [extracellular space] + Hexanoate [extracellular space] -> PPi [cytosol] + 2 H+ [cytosol] + AMP [cytosol] + Hexanoyl-CoA [cytosol]

27. fatty-acid-CoA ligase (octanoate transport via vectoral Co-A coupling), EC 6.2.1.3
   ATP [cytosol] + CoA [cytosol] + H+ [extracellular space] + octanoate [extracellular space] -> PPi [cytosol] + 2 H+ [cytosol] + AMP [cytosol] + Octanoyl-CoA [cytosol]

28. octanoyl-CoA ligase, EC 6.2.1.3
   ATP + CoA + octanoate -> PPi + H+ + AMP + Octanoyl-CoA  (cytosol)

29. fatty-acid--CoA ligase (octadecynoate), EC 6.2.1.3
   ATP + CoA + octadecynoate -> PPi + AMP + Octadecynoyl-CoA  (cytosol)

30. fatty-acid--CoA ligase (Iso-C16:1), EC 6.2.1.3
   ATP + CoA + Fatty acid (Iso-C16:1) <-> PPi + H+ + AMP + Iso-C16:1 CoA  (cytosol)

31. fatty-acid--CoA ligase (anteiso-C17:1), EC 6.2.1.3
   ATP + CoA + Fatty acid (Anteiso-C17:1) <-> PPi + H+ + AMP + Anteiso-C17:1 CoA  (cytosol)

32. fatty-acid--CoA ligase (Iso-C17:1), EC 6.2.1.3
   ATP + CoA + Fatty acid (Iso-C17:1) <-> PPi + H+ + AMP + Iso-C17:1 CoA  (cytosol)

33. fatty-acid--CoA ligase (Iso-C14:0), EC 6.2.1.3
   ATP + CoA + fa1 -> PPi + AMP + Iso-C14:0 CoA  (cytosol)

34. fatty-acid--CoA ligase (anteiso-C15:0), EC 6.2.1.3
   ATP + CoA + fa4 -> PPi + AMP + Anteiso-C15:0 CoA  (cytosol)

35. fatty-acid--CoA ligase (Iso-C15:0), EC 6.2.1.3
   ATP + CoA + fa3 -> PPi + AMP + Iso-C15:0 CoA  (cytosol)

36. fatty-acid--CoA ligase (Iso-C16:0), EC 6.2.1.3
   ATP + CoA + fa6 -> PPi + AMP + Iso-C16:0 CoA  (cytosol)

37. fatty-acid--CoA ligase (Iso-C17:0), EC 6.2.1.3
   ATP + CoA + fa11 -> PPi + AMP + Iso-C17:0 CoA  (cytosol)

38. Icosanoyl-CoA hydrolase, EC 3.1.2.2
   H2O + Icosanoyl-CoA -> 2 H+ + CoA + Arachidic acid  (cytosol)

39. Oleoyl-CoA hydrolase, EC 3.1.2.2
   H2O + Oleoyl-CoA -> H+ + CoA + Oleate  (cytosol)

40. acyl coa transferase (c18:1(c9)), EC 6.2.1.3
   ATP + CoA + Oleate -> PPi + H+ + AMP + cis-octadec-9-enoyl-coa  (cytosol)

41. Linoleoyl-CoA hydrolase, EC 3.1.2.2
   H2O + Linoleoyl-CoA -> 2 H+ + CoA + Linoleate  (cytosol)

42. rxn11713, EC 3.1.2.2
   H2O + alpha-Linolenoyl-CoA -> 2 H+ + CoA + Linolenate  (cytosol)

43. rxn11714, EC 3.1.2.2
   H2O + (5Z,8Z,11Z,14Z,17Z)-Icosapentaenoyl-CoA -> 2 H+ + CoA + Eicosapentaenoic acid  (cytosol)

44. rxn11715, EC 3.1.2.2
   H2O + (4Z,7Z,10Z,13Z,16Z,19Z)-Docosahexaenoyl-CoA -> 2 H+ + CoA + Docosahexaenoic acid  (cytosol)

45. rxn11716, EC 3.1.2.2
   H2O + gamma-Linolenoyl-CoA -> 2 H+ + CoA + Gamolenic acid  (cytosol)

46. rxn11717, EC 3.1.2.2
   H2O + 8,11,14-Icosatrienoyl-CoA -> 2 H+ + CoA + 8,11,14-Icosatrienoate  (cytosol)

47. rxn11718, EC 3.1.2.2
   H2O + Arachidonyl-CoA -> 2 H+ + CoA + Arachidonate  (cytosol)

Subsystem: sporopollenin precursors biosynthesis